S63_minglc_871_04-11-2021 (andreas-wagner-uzh/community-assembly-2022): Amino sugar and nucleotide sugar metabolism
Organism: an organism or community that the file does not name
6 reactions.
The model file names no subsystems; reactions are grouped by the subsystem or pathway that their identifiers have in BiGG, VMH, KEGG or MetaCyc, so a group may be only a fragment of its pathway.

1. UDP-N-acetylmuramate:NADP+ oxidoreductase
   NADH + H+ + uaccg => NAD + uamr  (cytosol)

2. N-Acetyl-D-glucosamine 1-phosphate 1,6-phosphomutase
   acgam6p <=> 2-acetamido-2-deoxy-1-O-phosphonato-alpha-D-glucopyranose  (cytosol)

3. Acetyl-CoA:D-glucosamine-1-phosphate N-acetyltransferase
   Acetyl-CoA + gam1p => CoA + 2-acetamido-2-deoxy-1-O-phosphonato-alpha-D-glucopyranose  (cytosol)

4. UDP-4-dehydro-6-deoxy-glucose 3,5-epimerase
   UDP-4-oxo-6-deoxy-D-glucose => UDP-4-keto-rhamnose  (cytosol)

5. UDP-L-rhamnose:NADP+ 4-oxidoreductase
   NADPH + H+ + UDP-4-keto-rhamnose => NADP + UDP-L-rhamnose  (cytosol)

6. N-Acetylneuraminate pyruvate-lyase (pyruvate-phosphorylating)
   H2O + Phosphoenolpyruvate + acmana => Phosphate + acnam  (cytosol)